One subsystem of 1896971.0 (lanl/friendlyNets), a genome-scale metabolic model of Azospirillum sp. 47_25: 8 reactions and 6 genes.
The model file names no subsystems; reactions are grouped by the subsystem or pathway that their identifiers have in BiGG, VMH, KEGG or MetaCyc, so a group may be only a fragment of its pathway.

- deoxyribose-1-phosphate <-> deoxyribose-5-phosphate in the cytosol. 2-Deoxy-D-ribose 1-phosphate 1,5-phosphomutase (EC 5.4.2.7), encoded by OLA81032.1.
- deoxyribose-5-phosphate <-> Acetaldehyde + Glyceraldehyde3-phosphate in the cytosol. 2-deoxy-D-ribose-5-phosphate acetaldehyde-lyase (D-glyceraldehyde-3-phosphate-forming) (EC 4.1.2.4), encoded by OLA81029.1.
- Sedoheptulose7-phosphate + Glyceraldehyde3-phosphate <-> ribose-5-phosphate + D-Xylulose5-phosphate in the cytosol. Sedoheptulose-7-phosphate:D-glyceraldehyde-3-phosphate glycolaldehyde transferase (EC 2.2.1.1), encoded by OLA79432.1.
- ribose-5-phosphate <-> D-Ribulose5-phosphate in the cytosol. D-ribose-5-phosphate aldose-ketose-isomerase (EC 5.3.1.6), encoded by OLA81144.1.
- D-Ribulose5-phosphate <-> D-Xylulose5-phosphate in the cytosol. D-Ribulose-5-phosphate 3-epimerase (EC 5.1.3.1), encoded by OLA79426.1.
- ATP + ribose-5-phosphate <-> AMP + H+ + PRPP in the cytosol. ATP:D-ribose-5-phosphate diphosphotransferase (EC 2.7.6.1), encoded by OLA80382.1.
- Ribose 1-phosphate <-> ribose-5-phosphate in the cytosol. D-Ribose 1,5-phosphomutase (EC 5.4.2.2, 5.4.2.7), encoded by OLA81032.1.
- D-fructose-6-phosphate + D-Erythrose4-phosphate -> Glyceraldehyde3-phosphate + Sedoheptulose7-phosphate in the cytosol. sedoheptulose-7-phosphate:D-glyceraldehyde-3-phosphate glyceronetransferase (EC 2.2.1.2), no gene assigned.

Subsystem: Pentose phosphate pathway